Pyrimidine metabolism in Clostridioides difficile 630
Subsystem of Clostridium difficile 630 (csbl/Jenior_CdifficileGENRE_2021), a genome-scale metabolic model of Clostridioides difficile 630. It holds 41 reactions and 42 genes.
The model file names no subsystems; reactions are grouped by the subsystem or pathway that their identifiers have in BiGG, VMH, KEGG or MetaCyc, so a group may be only a fragment of its pathway.

- ATP + CMP + H+ <=> ADP + CDP in the cytosol. ATP:CMP phosphotransferase (EC 2.7.4.14, 2.7.4.25), encoded by 272563_._8_._peg_._1906 or 272563_._8_._peg_._2144.
- CDP + trdrd => H2O + dCDP + trdox in the cytosol. 2'-Deoxycytidine diphosphate:oxidized-thioredoxin 2'-oxidoreductase (EC 1.17.4.1), encoded by 272563_._8_._peg_._3138 and 272563_._8_._peg_._3139.
- ATP + H+ + dCMP <=> ADP + dCDP in the cytosol. ATP:dCMP phosphotransferase (EC 2.7.4.14, 2.7.4.25), encoded by 272563_._8_._peg_._1906 or 272563_._8_._peg_._2144.
- NADPH + H+ + trdox <=> NADP + trdrd in the cytosol. NADPH:oxidized-thioredoxin oxidoreductase (EC 1.6.4.5, 1.8.1.9), encoded by 272563_._8_._peg_._1769 or 272563_._8_._peg_._2227 or 272563_._8_._peg_._2471.
- CTP + trdrd => H2O + dCTP + trdox in the cytosol. 2'-Deoxyuridine 5'-triphosphate:oxydized-thioredoxin 2'-oxidoreductase (EC 1.17.4.2), encoded by 272563_._8_._peg_._123.
- 2 H2O + dCTP <=> PPi + NH3 + H+ + dUMP in the cytosol. dCTP aminohydrolase (dUMP-forming) (EC 3.5.4.30), encoded by 272563_._8_._peg_._2558.
- ATP + H+ + dUMP <=> ADP + dUDP in the cytosol. ATP:dUMP phosphotransferase (EC 2.7.4.4, 2.7.4.9), encoded by 272563_._8_._peg_._2713.
- H2O + dUMP => Phosphate + Deoxyuridine in the cytosol. 2'-Deoxyuridine 5'-monophosphate phosphohydrolase (EC 3.1.3.5), encoded by 272563_._8_._peg_._2660.
- Phosphate + Deoxyuridine <=> Uracil + deoxyribose-1-phosphate in the cytosol. deoxyuridine:orthophosphate 2-deoxy-D-ribosyltransferase (EC 2.4.2.1, 2.4.2.23, 2.4.2.3), encoded by 272563_._8_._peg_._1283 or 272563_._8_._peg_._1284.
- Uracil + ribose-5-phosphate => H2O + Pseudouridine 5'-phosphate in the cytosol. uracil hydro-lyase (adding D-ribose 5-phosphate;pseudouridine-5'-phosphate-forming) (EC 3.2.-.-, 4.2.1.70), encoded by 272563_._8_._peg_._2156 and 272563_._8_._peg_._2721 and 272563_._8_._peg_._425.
- Uracil + PRPP => PPi + H+ + UMP in the cytosol. UMP:diphosphate phospho-alpha-D-ribosyltransferase (EC 2.4.2.9), encoded by 272563_._8_._peg_._2720 and 272563_._8_._peg_._3645.
- H2O + UMP => Phosphate + Uridine in the cytosol. Uridine 5'-monophosphate phosphohydrolase (EC 3.1.3.5), encoded by 272563_._8_._peg_._2660.
- Phosphate + Uridine <=> Uracil + Ribose 1-phosphate in the cytosol. Uridine:phosphate alpha-D-ribosyltransferase (EC 2.4.2.2, 2.4.2.3), encoded by 272563_._8_._peg_._1284.
- Phosphate + Cytidine <=> Cytosine + Ribose 1-phosphate in the cytosol. Cytidine:orthophosphate alpha-D-ribosyltransferase (EC 2.4.2.2), encoded by 272563_._8_._peg_._1284.
- ATP + H+ + UMP <=> ADP + UDP in the cytosol. ATP:UMP phosphotransferase (EC 2.7.4.14, 2.7.4.22, 2.7.4.4), encoded by 272563_._8_._peg_._105 or 272563_._8_._peg_._2713.
- UDP + H+ + UMP => UTP + Uridine in the cytosol. UTP:uridine 5'-phosphotransferase (EC 2.7.1.48), no gene assigned.
- H2O + ATP + L-Glutamine + UTP => ADP + Phosphate + L-Glutamate + CTP + 2 H+ in the cytosol. UTP:L-glutamine amido-ligase (ADP-forming) (EC 6.3.4.2), encoded by 272563_._8_._peg_._1873.
- ATP + NH3 + UTP <=> ADP + Phosphate + CTP + 2 H+ in the cytosol. UTP:ammonia ligase(ADP-forming) (EC 6.3.4.2), encoded by 272563_._8_._peg_._1873.
- UTP + trdrd => H2O + dUTP + trdox in the cytosol. 2'-Deoxyuridine 5'-triphosphate:oxydized-thioredoxin 2'-oxidoreductase (EC 1.17.4.2), encoded by 272563_._8_._peg_._123.
- H2O + dUTP => PPi + 2 H+ + dUMP in the cytosol. dUTP nucleotidohydrolase (EC 3.6.1.19, 3.6.1.23), encoded by 272563_._8_._peg_._2521 or (272563_._8_._peg_._1399 or 272563_._8_._peg_._3130).
- 5-10-Methylenetetrahydrofolate + dUMP => dTMP + Dihydrofolate in the cytosol. 5,10-Methylenetetrahydrofolate:dUMP C-methyltransferase (EC 2.1.1.45), no gene assigned.
- H2O + dTMP => Phosphate + Thymidine in the cytosol. Thymidylate 5'-phosphohydrolase (EC 3.1.3.35, 3.1.3.5), encoded by 272563_._8_._peg_._2660.
- ATP + H+ + dTMP <=> ADP + dTDP in the cytosol. ATP:dTMP phosphotransferase (EC 2.7.4.12, 2.7.4.13, 2.7.4.9), encoded by 272563_._8_._peg_._3718.
- UDP + trdrd => H2O + dUDP + trdox in the cytosol. 2'-Deoxyuridine 5'-diphosphate:oxidized-thioredoxin 2'-oxidoreductase (EC 1.17.4.1), encoded by 272563_._8_._peg_._3138 and 272563_._8_._peg_._3139.
- H2O + dCMP => Phosphate + Deoxycytidine in the cytosol. 2'-Deoxycytidine 5'-monophosphate phosphohydrolase (EC 3.1.3.-, 3.1.3.5), encoded by 272563_._8_._peg_._2660.
- H2O + H+ + Deoxycytidine => NH3 + Deoxyuridine in the cytosol. Deoxycytidine aminohydrolase (EC 3.5.4.14, 3.5.4.5), encoded by 272563_._8_._peg_._2558 or 272563_._8_._peg_._757.
- H2O + H+ + dCMP => NH3 + dUMP in the cytosol. dCMP aminohydrolase (EC 3.5.4.12), encoded by 272563_._8_._peg_._1994 or 272563_._8_._peg_._3642.
- PRPP + Orotate => PPi + H+ + Orotidylic acid in the cytosol. Orotidine-5'-phosphate:diphosphate phospho-alpha-D-ribosyl-transferase (EC 2.4.2.10), encoded by 272563_._8_._peg_._205 or 272563_._8_._peg_._238.
- H+ + Orotidylic acid => CO2 + UMP in the cytosol. orotidine-5'-phosphate carboxy-lyase (UMP-forming) (EC 4.1.1.23), encoded by 272563_._8_._peg_._3763.
- H2O + S-Dihydroorotate <=> H+ + N-Carbamoyl-L-aspartate in the cytosol. (S)-Dihydroorotate amidohydrolase (EC 3.5.2.3), encoded by 272563_._8_._peg_._1602.
- H2O + 2',3'-Cyclic CMP => H+ + 3'-CMP in the cytosol. 2',3'-Cyclic CMP 3'-nucleotidohydrolase (EC 3.1.4.16), encoded by 272563_._8_._peg_._217 or 272563_._8_._peg_._724 or 272563_._8_._peg_._725.
- H2O + CMP => Phosphate + Cytidine in the cytosol. Cytidine-5'-monophosphate phosphohydrolase (EC 3.1.3.5, 3.1.3.91), encoded by 272563_._8_._peg_._2660.
- ITP + Cytidine <=> CMP + H+ + IDP in the cytosol. ITP:cytidine 5'-phosphotransferase (EC 2.7.1.48), encoded by 272563_._8_._peg_._1906 or 272563_._8_._peg_._2144.
- H2O + H+ + Cytidine => NH3 + Uridine in the cytosol. Cytidine aminohydrolase (EC 3.5.4.5), encoded by 272563_._8_._peg_._2558 or 272563_._8_._peg_._757.
- H2O + 2',3'-Cyclic UMP => H+ + 3'-UMP in the cytosol. 2',3'-Cyclic UMP 3'-nucleotidohydrolase (EC 3.1.4.16), encoded by 272563_._8_._peg_._217 or 272563_._8_._peg_._724 or 272563_._8_._peg_._725.
- H2O + UppppU => UTP + H+ + UMP in the cytosol. P1,P4-bis(5'-uridyl)-tetraphosphate uridylohydrolase (EC 3.6.1.17), encoded by 272563_._8_._peg_._2568.
- H2O + 2 ATP + L-Glutamine + H2CO3 => 2 ADP + Phosphate + L-Glutamate + 2 H+ + Carbamoylphosphate in the cytosol. hydrogen-carbonate:L-glutamine amido-ligase (ADP-forming, carbamate-phosphorylating) (EC 6.3.5.5), encoded by (272563_._8_._peg_._3759 or 272563_._8_._peg_._3761) and (272563_._8_._peg_._3760 or 272563_._8_._peg_._3762).
- L-Aspartate + Carbamoylphosphate => Phosphate + H+ + N-Carbamoyl-L-aspartate in the cytosol. Carbamoyl-phosphate:L-aspartate carbamoyltransferase (EC 2.1.3.2), encoded by 272563_._8_._peg_._202.
- H2O + Hydrouracil => H+ + 3-Ureidopropanoate in the cytosol. 5,6-Dihydrouracil amidohydrolase (EC 3.5.2.2), encoded by 272563_._8_._peg_._2190 or 272563_._8_._peg_._3329.
- H2O + Dihydrothymine => H+ + 3-Ureidoisobutyrate in the cytosol. 5,6-Dihydrothymine amidohydrolase (EC 3.5.2.2), encoded by 272563_._8_._peg_._2190 or 272563_._8_._peg_._3329.
- ATP + UDP => ADP + UTP in the cytosol. ATP:UDP phosphotransferase (EC 2.7.4.6), no gene assigned.

Genes: 272563_._8_._peg_._1906, 272563_._8_._peg_._2144, 272563_._8_._peg_._2660, 272563_._8_._peg_._123, 272563_._8_._peg_._3763, 272563_._8_._peg_._1994, 272563_._8_._peg_._3642, 272563_._8_._peg_._205, 272563_._8_._peg_._238, 272563_._8_._peg_._1602, 272563_._8_._peg_._217, 272563_._8_._peg_._724, 272563_._8_._peg_._725, 272563_._8_._peg_._2156, 272563_._8_._peg_._2721, 272563_._8_._peg_._425, 272563_._8_._peg_._2720, 272563_._8_._peg_._3645, 272563_._8_._peg_._1873, 272563_._8_._peg_._202, 272563_._8_._peg_._2568, 272563_._8_._peg_._3759, 272563_._8_._peg_._3761, 272563_._8_._peg_._3760, 272563_._8_._peg_._3762, 272563_._8_._peg_._2558, 272563_._8_._peg_._1284, 272563_._8_._peg_._2713, 272563_._8_._peg_._757, 272563_._8_._peg_._2190, 272563_._8_._peg_._3329, 272563_._8_._peg_._3138, 272563_._8_._peg_._3139, 272563_._8_._peg_._105, 272563_._8_._peg_._1283, 272563_._8_._peg_._2521, 272563_._8_._peg_._1399, 272563_._8_._peg_._3130, 272563_._8_._peg_._3718, 272563_._8_._peg_._1769, 272563_._8_._peg_._2227, 272563_._8_._peg_._2471